Reactions with no subsystem in an organism or community that the file does not name
Subsystem of kinetic_SCC_results (ankueken/SCC), a genome-scale metabolic model of an organism or community that the file does not name. It holds 276 reactions.

1. ACALD_3_f
   ACALD_acald_c_nad_c_complex => ACALD_accoa_c_h_c_nadh_c_complex

2. ACALD_3_b
   ACALD_accoa_c_h_c_nadh_c_complex => ACALD_acald_c_nad_c_complex

3. ACALDtpp_ex_2_f
   ACALDtpp_ex_acald_e_complex => ACALDtpp_ex_acald_c_complex

4. ACALDtpp_ex_2_b
   ACALDtpp_ex_acald_c_complex => ACALDtpp_ex_acald_e_complex

5. ACKr_3_f
   ACKr_ac_c_atp_c_complex => ACKr_actp_c_adp_c_complex

6. ACKr_3_b
   ACKr_actp_c_adp_c_complex => ACKr_ac_c_atp_c_complex

7. ACONTa_2_f
   ACONTa_cit_c_complex => ACONTa_acon_C_c_h2o_c_complex

8. ACONTa_2_b
   ACONTa_acon_C_c_h2o_c_complex => ACONTa_cit_c_complex

9. ACONTb_3_f
   ACONTb_acon_C_c_h2o_c_complex => ACONTb_icit_c_complex

10. ACONTb_3_b
   ACONTb_icit_c_complex => ACONTb_acon_C_c_h2o_c_complex

11. ACt2rpp_ex_H_3_f
   ACt2rpp_ex_H_ac_e_h_e_complex => ACt2rpp_ex_H_ac_c_h_c_complex

12. ACt2rpp_ex_H_3_b
   ACt2rpp_ex_H_ac_c_h_c_complex => ACt2rpp_ex_H_ac_e_h_e_complex

13. ADK1_3_f
   ADK1_amp_c_atp_c_complex => ADK1_adp_c_adp_c_complex

14. ADK1_3_b
   ADK1_adp_c_adp_c_complex => ADK1_amp_c_atp_c_complex

15. AKGDH_3_f
   AKGDH_akg_c_nad_c_complex => AKGDH_co2_c_nadh_c_succoa_c_complex

16. AKGDH_3_b
   AKGDH_co2_c_nadh_c_succoa_c_complex => AKGDH_akg_c_nad_c_complex

17. AKGt2rpp_ex_3_f
   AKGt2rpp_ex_akg_e_h_e_complex => AKGt2rpp_ex_akg_c_h_c_complex

18. AKGt2rpp_ex_3_b
   AKGt2rpp_ex_akg_c_h_c_complex => AKGt2rpp_ex_akg_e_h_e_complex

19. ALCD2x_3_f
   ALCD2x_etoh_c_nad_c_complex => ALCD2x_acald_c_h_c_nadh_c_complex

20. ALCD2x_3_b
   ALCD2x_acald_c_h_c_nadh_c_complex => ALCD2x_etoh_c_nad_c_complex

21. ATPM_3_f
   ATPM_atp_c_h2o_c_complex => ATPM_adp_c_h_c_pi_c_complex

22. ATPM_3_b
   ATPM_adp_c_h_c_pi_c_complex => ATPM_atp_c_h2o_c_complex

23. ATPS4rpp_6_f
   ATPS4rpp_adp_c_pi_c_h_e_h_e_h_e_complex => ATPS4rpp_atp_c_h_c_h_c_h_c_h_c_h2o_c_complex

24. ATPS4rpp_6_b
   ATPS4rpp_atp_c_h_c_h_c_h_c_h_c_h2o_c_complex => ATPS4rpp_adp_c_pi_c_h_e_h_e_h_e_complex

25. CO2tpp_ex_2_f
   CO2tpp_ex_co2_e_complex => CO2tpp_ex_co2_c_complex

26. CO2tpp_ex_2_b
   CO2tpp_ex_co2_c_complex => CO2tpp_ex_co2_e_complex

27. CS_4_f
   CS_accoa_c_h2o_c_oaa_c_complex => CS_cit_c_h_c_complex

28. CS_4_b
   CS_cit_c_h_c_complex => CS_accoa_c_h2o_c_oaa_c_complex

29. CYTBD2pp_H_5_f
   CYTBD2pp_H_h_c_h_c_q8h2_c_complex => CYTBD2pp_H_h2o_c_q8_c_h_e_h_e_complex

30. CYTBD2pp_H_5_b
   CYTBD2pp_H_h2o_c_q8_c_h_e_h_e_complex => CYTBD2pp_H_h_c_h_c_q8h2_c_complex

31. D-LACt2pp_ex_H_3_f
   D-LACt2pp_ex_H_h_e_lac_D_e_complex => D-LACt2pp_ex_H_h_c_lac_D_c_complex

32. D-LACt2pp_ex_H_3_b
   D-LACt2pp_ex_H_h_c_lac_D_c_complex => D-LACt2pp_ex_H_h_e_lac_D_e_complex

33. ENO_2_f
   ENO_2pg_c_complex => ENO_h2o_c_pep_c_complex

34. ENO_2_b
   ENO_h2o_c_pep_c_complex => ENO_2pg_c_complex

35. ETOHt2rpp_ex_H_3_f
   ETOHt2rpp_ex_H_etoh_e_h_e_complex => ETOHt2rpp_ex_H_etoh_c_h_c_complex

36. ETOHt2rpp_ex_H_3_b
   ETOHt2rpp_ex_H_etoh_c_h_c_complex => ETOHt2rpp_ex_H_etoh_e_h_e_complex

37. EX_ac(e)_2_f
   EX_ac(e)_ac_e_ext_complex => EX_ac(e)_ac_e_complex

38. EX_ac(e)_2_b
   EX_ac(e)_ac_e_complex => EX_ac(e)_ac_e_ext_complex

39. EX_acald(e)_2_f
   EX_acald(e)_acald_e_ext_complex => EX_acald(e)_acald_e_complex

40. EX_acald(e)_2_b
   EX_acald(e)_acald_e_complex => EX_acald(e)_acald_e_ext_complex

41. EX_akg(e)_2_f
   EX_akg(e)_akg_e_ext_complex => EX_akg(e)_akg_e_complex

42. EX_akg(e)_2_b
   EX_akg(e)_akg_e_complex => EX_akg(e)_akg_e_ext_complex

43. EX_co2(e)_2_f
   EX_co2(e)_co2_e_ext_complex => EX_co2(e)_co2_e_complex

44. EX_co2(e)_2_b
   EX_co2(e)_co2_e_complex => EX_co2(e)_co2_e_ext_complex

45. EX_etoh(e)_2_f
   EX_etoh(e)_etoh_e_ext_complex => EX_etoh(e)_etoh_e_complex

46. EX_etoh(e)_2_b
   EX_etoh(e)_etoh_e_complex => EX_etoh(e)_etoh_e_ext_complex

47. EX_for(e)_2_f
   EX_for(e)_for_e_ext_complex => EX_for(e)_for_e_complex

48. EX_for(e)_2_b
   EX_for(e)_for_e_complex => EX_for(e)_for_e_ext_complex

49. EX_fru(e)_2_f
   EX_fru(e)_fru_e_ext_complex => EX_fru(e)_fru_e_complex

50. EX_fru(e)_2_b
   EX_fru(e)_fru_e_complex => EX_fru(e)_fru_e_ext_complex

51. EX_fum(e)_2_f
   EX_fum(e)_fum_e_ext_complex => EX_fum(e)_fum_e_complex

52. EX_fum(e)_2_b
   EX_fum(e)_fum_e_complex => EX_fum(e)_fum_e_ext_complex

53. EX_glc(e)_2_f
   EX_glc(e)_glc_D_e_ext_complex => EX_glc(e)_glc_D_e_complex

54. EX_glc(e)_2_b
   EX_glc(e)_glc_D_e_complex => EX_glc(e)_glc_D_e_ext_complex

55. EX_gln_L(e)_2_f
   EX_gln_L(e)_gln_L_e_ext_complex => EX_gln_L(e)_gln_L_e_complex

56. EX_gln_L(e)_2_b
   EX_gln_L(e)_gln_L_e_complex => EX_gln_L(e)_gln_L_e_ext_complex

57. EX_glu_L(e)_2_f
   EX_glu_L(e)_glu_L_e_ext_complex => EX_glu_L(e)_glu_L_e_complex

58. EX_glu_L(e)_2_b
   EX_glu_L(e)_glu_L_e_complex => EX_glu_L(e)_glu_L_e_ext_complex

59. EX_h(e)_2_f
   EX_h(e)_h_e_ext_complex => EX_h(e)_h_e_complex

60. EX_h(e)_2_b
   EX_h(e)_h_e_complex => EX_h(e)_h_e_ext_complex

61. EX_h2o(e)_2_f
   EX_h2o(e)_h2o_e_ext_complex => EX_h2o(e)_h2o_e_complex

62. EX_h2o(e)_2_b
   EX_h2o(e)_h2o_e_complex => EX_h2o(e)_h2o_e_ext_complex

63. EX_lac_D(e)_2_f
   EX_lac_D(e)_lac_D_e_ext_complex => EX_lac_D(e)_lac_D_e_complex

64. EX_lac_D(e)_2_b
   EX_lac_D(e)_lac_D_e_complex => EX_lac_D(e)_lac_D_e_ext_complex

65. EX_mal_L(e)_2_f
   EX_mal_L(e)_mal_L_e_ext_complex => EX_mal_L(e)_mal_L_e_complex

66. EX_mal_L(e)_2_b
   EX_mal_L(e)_mal_L_e_complex => EX_mal_L(e)_mal_L_e_ext_complex

67. EX_nh4(e)_2_f
   EX_nh4(e)_nh4_e_ext_complex => EX_nh4(e)_nh4_e_complex

68. EX_nh4(e)_2_b
   EX_nh4(e)_nh4_e_complex => EX_nh4(e)_nh4_e_ext_complex

69. EX_o2(e)_2_f
   EX_o2(e)_o2_e_ext_complex => EX_o2(e)_o2_e_complex

70. EX_o2(e)_2_b
   EX_o2(e)_o2_e_complex => EX_o2(e)_o2_e_ext_complex

71. EX_pi(e)_2_f
   EX_pi(e)_pi_e_ext_complex => EX_pi(e)_pi_e_complex

72. EX_pi(e)_2_b
   EX_pi(e)_pi_e_complex => EX_pi(e)_pi_e_ext_complex

73. EX_pyr(e)_2_f
   EX_pyr(e)_pyr_e_ext_complex => EX_pyr(e)_pyr_e_complex

74. EX_pyr(e)_2_b
   EX_pyr(e)_pyr_e_complex => EX_pyr(e)_pyr_e_ext_complex

75. EX_succ(e)_2_f
   EX_succ(e)_succ_e_ext_complex => EX_succ(e)_succ_e_complex

76. EX_succ(e)_2_b
   EX_succ(e)_succ_e_complex => EX_succ(e)_succ_e_ext_complex

77. FBA_2_f
   FBA_fdp_c_complex => FBA_dhap_c_g3p_c_complex

78. FBA_2_b
   FBA_dhap_c_g3p_c_complex => FBA_fdp_c_complex

79. FBP_3_f
   FBP_fdp_c_h2o_c_complex => FBP_f6p_c_pi_c_complex

80. FBP_3_b
   FBP_f6p_c_pi_c_complex => FBP_fdp_c_h2o_c_complex

81. FORt2pp_ex_H_3_f
   FORt2pp_ex_H_for_e_h_e_complex => FORt2pp_ex_H_for_c_h_c_complex

82. FORt2pp_ex_H_3_b
   FORt2pp_ex_H_for_c_h_c_complex => FORt2pp_ex_H_for_e_h_e_complex

83. FORtppi_ex_2_f
   FORtppi_ex_for_c_complex => FORtppi_ex_for_e_complex

84. FORtppi_ex_2_b
   FORtppi_ex_for_e_complex => FORtppi_ex_for_c_complex

85. FRD2_3_f
   FRD2_fum_c_q8h2_c_complex => FRD2_q8_c_succ_c_complex

86. FRD2_3_b
   FRD2_q8_c_succ_c_complex => FRD2_fum_c_q8h2_c_complex

87. FRUpts2pp_ex_3_f
   FRUpts2pp_ex_pep_c_fru_e_complex => FRUpts2pp_ex_f6p_c_pyr_c_complex

88. FRUpts2pp_ex_3_b
   FRUpts2pp_ex_f6p_c_pyr_c_complex => FRUpts2pp_ex_pep_c_fru_e_complex

89. FUM_3_f
   FUM_fum_c_h2o_c_complex => FUM_mal_L_c_complex

90. FUM_3_b
   FUM_mal_L_c_complex => FUM_fum_c_h2o_c_complex

91. FUMt2_2pp_ex_H_4_f
   FUMt2_2pp_ex_H_fum_e_h_e_h_e_complex => FUMt2_2pp_ex_H_fum_c_h_c_h_c_complex

92. FUMt2_2pp_ex_H_4_b
   FUMt2_2pp_ex_H_fum_c_h_c_h_c_complex => FUMt2_2pp_ex_H_fum_e_h_e_h_e_complex

93. G6PDH2r_3_f
   G6PDH2r_g6p_c_nadp_c_complex => G6PDH2r_6pgl_c_h_c_nadph_c_complex

94. G6PDH2r_3_b
   G6PDH2r_6pgl_c_h_c_nadph_c_complex => G6PDH2r_g6p_c_nadp_c_complex

95. GAPD_4_f
   GAPD_g3p_c_nad_c_pi_c_complex => GAPD_13dpg_c_h_c_nadh_c_complex

96. GAPD_4_b
   GAPD_13dpg_c_h_c_nadh_c_complex => GAPD_g3p_c_nad_c_pi_c_complex

97. GLCptspp_ex_exi_3_f
   GLCptspp_ex_exi_pep_c_glc_D_e_complex => GLCptspp_ex_exi_g6p_c_pyr_c_complex

98. GLCptspp_ex_exi_3_b
   GLCptspp_ex_exi_g6p_c_pyr_c_complex => GLCptspp_ex_exi_pep_c_glc_D_e_complex

99. GLNS_4_f
   GLNS_atp_c_glu_L_c_nh4_c_complex => GLNS_adp_c_gln_L_c_h_c_pi_c_complex

100. GLNS_4_b
   GLNS_adp_c_gln_L_c_h_c_pi_c_complex => GLNS_atp_c_glu_L_c_nh4_c_complex

101. GLNabcpp_ex_4_f
   GLNabcpp_ex_atp_c_h2o_c_gln_L_e_complex => GLNabcpp_ex_adp_c_gln_L_c_h_c_pi_c_complex

102. GLNabcpp_ex_4_b
   GLNabcpp_ex_adp_c_gln_L_c_h_c_pi_c_complex => GLNabcpp_ex_atp_c_h2o_c_gln_L_e_complex

103. GLUDy_4_f
   GLUDy_glu_L_c_h2o_c_nadp_c_complex => GLUDy_akg_c_h_c_nadph_c_nh4_c_complex

104. GLUDy_4_b
   GLUDy_akg_c_h_c_nadph_c_nh4_c_complex => GLUDy_glu_L_c_h2o_c_nadp_c_complex

105. GLUN_3_f
   GLUN_gln_L_c_h2o_c_complex => GLUN_glu_L_c_nh4_c_complex

106. GLUN_3_b
   GLUN_glu_L_c_nh4_c_complex => GLUN_gln_L_c_h2o_c_complex

107. GLUSy_5_f
   GLUSy_akg_c_gln_L_c_h_c_nadph_c_complex => GLUSy_glu_L_c_glu_L_c_nadp_c_complex

108. GLUSy_5_b
   GLUSy_glu_L_c_glu_L_c_nadp_c_complex => GLUSy_akg_c_gln_L_c_h_c_nadph_c_complex

109. GLUt2rpp_ex_H_3_f
   GLUt2rpp_ex_H_glu_L_e_h_e_complex => GLUt2rpp_ex_H_glu_L_c_h_c_complex

110. GLUt2rpp_ex_H_3_b
   GLUt2rpp_ex_H_glu_L_c_h_c_complex => GLUt2rpp_ex_H_glu_L_e_h_e_complex

111. GND_3_f
   GND_6pgc_c_nadp_c_complex => GND_co2_c_nadph_c_ru5p_D_c_complex

112. GND_3_b
   GND_co2_c_nadph_c_ru5p_D_c_complex => GND_6pgc_c_nadp_c_complex

113. H2Otpp_ex_2_f
   H2Otpp_ex_h2o_e_complex => H2Otpp_ex_h2o_c_complex

114. H2Otpp_ex_2_b
   H2Otpp_ex_h2o_c_complex => H2Otpp_ex_h2o_e_complex

115. ICDHyr_3_f
   ICDHyr_icit_c_nadp_c_complex => ICDHyr_akg_c_co2_c_nadph_c_complex

116. ICDHyr_3_b
   ICDHyr_akg_c_co2_c_nadph_c_complex => ICDHyr_icit_c_nadp_c_complex

117. ICL_2_f
   ICL_icit_c_complex => ICL_glx_c_succ_c_complex

118. ICL_2_b
   ICL_glx_c_succ_c_complex => ICL_icit_c_complex

119. LDH_D_3_f
   LDH_D_lac_D_c_nad_c_complex => LDH_D_h_c_nadh_c_pyr_c_complex

120. LDH_D_3_b
   LDH_D_h_c_nadh_c_pyr_c_complex => LDH_D_lac_D_c_nad_c_complex

121. MALS_4_f
   MALS_accoa_c_glx_c_h2o_c_complex => MALS_h_c_mal_L_c_complex

122. MALS_4_b
   MALS_h_c_mal_L_c_complex => MALS_accoa_c_glx_c_h2o_c_complex

123. MALt2_2pp_ex_H_4_f
   MALt2_2pp_ex_H_h_e_h_e_mal_L_e_complex => MALt2_2pp_ex_H_h_c_h_c_mal_L_c_complex

124. MALt2_2pp_ex_H_4_b
   MALt2_2pp_ex_H_h_c_h_c_mal_L_c_complex => MALt2_2pp_ex_H_h_e_h_e_mal_L_e_complex

125. MDH_3_f
   MDH_mal_L_c_nad_c_complex => MDH_h_c_nadh_c_oaa_c_complex

126. MDH_3_b
   MDH_h_c_nadh_c_oaa_c_complex => MDH_mal_L_c_nad_c_complex

127. ME1_3_f
   ME1_mal_L_c_nad_c_complex => ME1_co2_c_nadh_c_pyr_c_complex

128. ME1_3_b
   ME1_co2_c_nadh_c_pyr_c_complex => ME1_mal_L_c_nad_c_complex

129. ME2_3_f
   ME2_mal_L_c_nadp_c_complex => ME2_co2_c_nadph_c_pyr_c_complex

130. ME2_3_b
   ME2_co2_c_nadph_c_pyr_c_complex => ME2_mal_L_c_nadp_c_complex

131. NADH16pp_H_7_f
   NADH16pp_H_h_c_h_c_h_c_h_c_nadh_c_q8_c_complex => NADH16pp_H_nad_c_q8h2_c_h_e_h_e_h_e_complex

132. NADH16pp_H_7_b
   NADH16pp_H_nad_c_q8h2_c_h_e_h_e_h_e_complex => NADH16pp_H_h_c_h_c_h_c_h_c_nadh_c_q8_c_complex

133. NADTRHD_3_f
   NADTRHD_nad_c_nadph_c_complex => NADTRHD_nadh_c_nadp_c_complex

134. NADTRHD_3_b
   NADTRHD_nadh_c_nadp_c_complex => NADTRHD_nad_c_nadph_c_complex

135. NH4tpp_ex_2_f
   NH4tpp_ex_nh4_e_complex => NH4tpp_ex_nh4_c_complex

136. NH4tpp_ex_2_b
   NH4tpp_ex_nh4_c_complex => NH4tpp_ex_nh4_e_complex

137. O2tpp_ex_2_f
   O2tpp_ex_o2_e_complex => O2tpp_ex_o2_c_complex

138. O2tpp_ex_2_b
   O2tpp_ex_o2_c_complex => O2tpp_ex_o2_e_complex

139. PDH_3_f
   PDH_nad_c_pyr_c_complex => PDH_accoa_c_co2_c_nadh_c_complex

140. PDH_3_b
   PDH_accoa_c_co2_c_nadh_c_complex => PDH_nad_c_pyr_c_complex

141. PFKA_3_f
   PFKA_atp_c_f6p_c_complex => PFKA_adp_c_fdp_c_h_c_complex

142. PFKA_3_b
   PFKA_adp_c_fdp_c_h_c_complex => PFKA_atp_c_f6p_c_complex

143. PFL_2_f
   PFL_pyr_c_complex => PFL_accoa_c_for_c_complex

144. PFL_2_b
   PFL_accoa_c_for_c_complex => PFL_pyr_c_complex

145. PGI_2_f
   PGI_g6p_c_complex => PGI_f6p_c_complex

146. PGI_2_b
   PGI_f6p_c_complex => PGI_g6p_c_complex

147. PGK_3_f
   PGK_3pg_c_atp_c_complex => PGK_13dpg_c_adp_c_complex

148. PGK_3_b
   PGK_13dpg_c_adp_c_complex => PGK_3pg_c_atp_c_complex

149. PGL_3_f
   PGL_6pgl_c_h2o_c_complex => PGL_6pgc_c_h_c_complex

150. PGL_3_b
   PGL_6pgc_c_h_c_complex => PGL_6pgl_c_h2o_c_complex

151. PGM_2_f
   PGM_2pg_c_complex => PGM_3pg_c_complex

152. PGM_2_b
   PGM_3pg_c_complex => PGM_2pg_c_complex

153. PIt2rpp_ex_H_3_f
   PIt2rpp_ex_H_h_e_pi_e_complex => PIt2rpp_ex_H_h_c_pi_c_complex

154. PIt2rpp_ex_H_3_b
   PIt2rpp_ex_H_h_c_pi_c_complex => PIt2rpp_ex_H_h_e_pi_e_complex

155. PPC_4_f
   PPC_co2_c_h2o_c_pep_c_complex => PPC_h_c_oaa_c_pi_c_complex

156. PPC_4_b
   PPC_h_c_oaa_c_pi_c_complex => PPC_co2_c_h2o_c_pep_c_complex

157. PPCK_3_f
   PPCK_atp_c_oaa_c_complex => PPCK_adp_c_co2_c_pep_c_complex

158. PPCK_3_b
   PPCK_adp_c_co2_c_pep_c_complex => PPCK_atp_c_oaa_c_complex

159. PPS_4_f
   PPS_atp_c_h2o_c_pyr_c_complex => PPS_amp_c_h_c_h_c_pep_c_pi_c_complex

160. PPS_4_b
   PPS_amp_c_h_c_h_c_pep_c_pi_c_complex => PPS_atp_c_h2o_c_pyr_c_complex

161. PTAr_3_f
   PTAr_accoa_c_pi_c_complex => PTAr_actp_c_complex

162. PTAr_3_b
   PTAr_actp_c_complex => PTAr_accoa_c_pi_c_complex

163. PYKF_4_f
   PYKF_adp_c_h_c_pep_c_complex => PYKF_atp_c_pyr_c_complex

164. PYKF_4_b
   PYKF_atp_c_pyr_c_complex => PYKF_adp_c_h_c_pep_c_complex

165. PYRt2rpp_ex_H_3_f
   PYRt2rpp_ex_H_h_e_pyr_e_complex => PYRt2rpp_ex_H_h_c_pyr_c_complex

166. PYRt2rpp_ex_H_3_b
   PYRt2rpp_ex_H_h_c_pyr_c_complex => PYRt2rpp_ex_H_h_e_pyr_e_complex

167. RPE_2_f
   RPE_ru5p_D_c_complex => RPE_xu5p_D_c_complex

168. RPE_2_b
   RPE_xu5p_D_c_complex => RPE_ru5p_D_c_complex

169. RPI_2_f
   RPI_r5p_c_complex => RPI_ru5p_D_c_complex

170. RPI_2_b
   RPI_ru5p_D_c_complex => RPI_r5p_c_complex

171. SUCCt2_2pp_ex_H_4_f
   SUCCt2_2pp_ex_H_h_e_h_e_succ_e_complex => SUCCt2_2pp_ex_H_h_c_h_c_succ_c_complex

172. SUCCt2_2pp_ex_H_4_b
   SUCCt2_2pp_ex_H_h_c_h_c_succ_c_complex => SUCCt2_2pp_ex_H_h_e_h_e_succ_e_complex

173. SUCCt3pp_ex_H_3_f
   SUCCt3pp_ex_H_succ_c_h_e_complex => SUCCt3pp_ex_H_h_c_succ_e_complex

174. SUCCt3pp_ex_H_3_b
   SUCCt3pp_ex_H_h_c_succ_e_complex => SUCCt3pp_ex_H_succ_c_h_e_complex

175. SUCDi_3_f
   SUCDi_q8_c_succ_c_complex => SUCDi_fum_c_q8h2_c_complex

176. SUCDi_3_b
   SUCDi_fum_c_q8h2_c_complex => SUCDi_q8_c_succ_c_complex

177. SUCOAS_3_f
   SUCOAS_atp_c_succ_c_complex => SUCOAS_adp_c_pi_c_succoa_c_complex

178. SUCOAS_3_b
   SUCOAS_adp_c_pi_c_succoa_c_complex => SUCOAS_atp_c_succ_c_complex

179. TALA_3_f
   TALA_g3p_c_s7p_c_complex => TALA_e4p_c_f6p_c_complex

180. TALA_3_b
   TALA_e4p_c_f6p_c_complex => TALA_g3p_c_s7p_c_complex

181. THD2pp_H_5_f
   THD2pp_H_nadh_c_nadp_c_h_e_h_e_complex => THD2pp_H_h_c_h_c_nad_c_nadph_c_complex

182. THD2pp_H_5_b
   THD2pp_H_h_c_h_c_nad_c_nadph_c_complex => THD2pp_H_nadh_c_nadp_c_h_e_h_e_complex

183. TKT1_3_f
   TKT1_r5p_c_xu5p_D_c_complex => TKT1_g3p_c_s7p_c_complex

184. TKT1_3_b
   TKT1_g3p_c_s7p_c_complex => TKT1_r5p_c_xu5p_D_c_complex

185. TKT2_3_f
   TKT2_e4p_c_xu5p_D_c_complex => TKT2_f6p_c_g3p_c_complex

186. TKT2_3_b
   TKT2_f6p_c_g3p_c_complex => TKT2_e4p_c_xu5p_D_c_complex

187. TPI_2_f
   TPI_dhap_c_complex => TPI_g3p_c_complex

188. TPI_2_b
   TPI_g3p_c_complex => TPI_dhap_c_complex

189. HEX1_3_f
   HEX1_atp_c_glc_D_e_complex => HEX1_adp_c_g6p_c_h_c_complex

190. HEX1_3_b
   HEX1_adp_c_g6p_c_h_c_complex => HEX1_atp_c_glc_D_e_complex

191. PFKB_3_f
   PFKB_atp_c_f6p_c_complex => PFKB_adp_c_fdp_c_h_c_complex

192. PFKB_3_b
   PFKB_adp_c_fdp_c_h_c_complex => PFKB_atp_c_f6p_c_complex

193. PYKA_4_f
   PYKA_adp_c_h_c_pep_c_complex => PYKA_atp_c_pyr_c_complex

194. PYKA_4_b
   PYKA_atp_c_pyr_c_complex => PYKA_adp_c_h_c_pep_c_complex

195. EDA_2_f
   EDA_2ddg6p_c_complex => EDA_g3p_c_pyr_c_complex

196. EDA_2_b
   EDA_g3p_c_pyr_c_complex => EDA_2ddg6p_c_complex

197. EDD_2_f
   EDD_6pgc_c_complex => EDD_2ddg6p_c_h2o_c_complex

198. EDD_2_b
   EDD_2ddg6p_c_h2o_c_complex => EDD_6pgc_c_complex

199. FBP_Glpx_3_f
   FBP_Glpx_fdp_c_h2o_c_complex => FBP_Glpx_f6p_c_pi_c_complex

200. FBP_Glpx_3_b
   FBP_Glpx_f6p_c_pi_c_complex => FBP_Glpx_fdp_c_h2o_c_complex

201. PGL_spon_3_f
   PGL_spon_6pgl_c_h2o_c_complex => PGL_spon_6pgc_c_h_c_complex

202. PGL_spon_3_b
   PGL_spon_6pgc_c_h_c_complex => PGL_spon_6pgl_c_h2o_c_complex

203. MDH2_3_f
   MDH2_mal_L_c_q8_c_complex => MDH2_oaa_c_q8h2_c_complex

204. MDH2_3_b
   MDH2_oaa_c_q8h2_c_complex => MDH2_mal_L_c_q8_c_complex

205. EX_E4P(e)_2_f
   EX_E4P(e)_e4p_e_ext_complex => EX_E4P(e)_e4p_e_complex

206. EX_E4P(e)_2_b
   EX_E4P(e)_e4p_e_complex => EX_E4P(e)_e4p_e_ext_complex

207. EX_S7P(e)_2_f
   EX_S7P(e)_s7p_e_ext_complex => EX_S7P(e)_s7p_e_complex

208. EX_S7P(e)_2_b
   EX_S7P(e)_s7p_e_complex => EX_S7P(e)_s7p_e_ext_complex

209. EX_RU5P(e)_2_f
   EX_RU5P(e)_ru5p_D_e_ext_complex => EX_RU5P(e)_ru5p_D_e_complex

210. EX_RU5P(e)_2_b
   EX_RU5P(e)_ru5p_D_e_complex => EX_RU5P(e)_ru5p_D_e_ext_complex

211. EX_OAA(e)_2_f
   EX_OAA(e)_oaa_e_ext_complex => EX_OAA(e)_oaa_e_complex

212. EX_OAA(e)_2_b
   EX_OAA(e)_oaa_e_complex => EX_OAA(e)_oaa_e_ext_complex

213. EX_SUCCOA(e)_2_f
   EX_SUCCOA(e)_succoa_e_ext_complex => EX_SUCCOA(e)_succoa_e_complex

214. EX_SUCCOA(e)_2_b
   EX_SUCCOA(e)_succoa_e_complex => EX_SUCCOA(e)_succoa_e_ext_complex

215. EX_ACCOA(e)_2_f
   EX_ACCOA(e)_accoa_e_ext_complex => EX_ACCOA(e)_accoa_e_complex

216. EX_ACCOA(e)_2_b
   EX_ACCOA(e)_accoa_e_complex => EX_ACCOA(e)_accoa_e_ext_complex

217. DDPA_4_f
   DDPA_e4p_c_h2o_c_pep_c_complex => DDPA_2dda7p_c_pi_c_complex

218. DDPA_4_b
   DDPA_2dda7p_c_pi_c_complex => DDPA_e4p_c_h2o_c_pep_c_complex

219. PGMT_2_f
   PGMT_g1p_c_complex => PGMT_g6p_c_complex

220. PGMT_2_b
   PGMT_g6p_c_complex => PGMT_g1p_c_complex

221. GLGC_4_f
   GLGC_atp_c_g1p_c_h_c_complex => GLGC_adpglc_c_ppi_c_complex

222. GLGC_4_b
   GLGC_adpglc_c_ppi_c_complex => GLGC_atp_c_g1p_c_h_c_complex

223. R5PP_3_f
   R5PP_h2o_c_r5p_c_complex => R5PP_pi_c_rib_D_c_complex

224. R5PP_3_b
   R5PP_pi_c_rib_D_c_complex => R5PP_h2o_c_r5p_c_complex

225. EX_DHAP(e)_2_f
   EX_DHAP(e)_dhap_e_ext_complex => EX_DHAP(e)_dhap_e_complex

226. EX_DHAP(e)_2_b
   EX_DHAP(e)_dhap_e_complex => EX_DHAP(e)_dhap_e_ext_complex

227. EX_3PG(e)_2_f
   EX_3PG(e)_3pg_e_ext_complex => EX_3PG(e)_3pg_e_complex

228. EX_3PG(e)_2_b
   EX_3PG(e)_3pg_e_complex => EX_3PG(e)_3pg_e_ext_complex

229. EX_F6P(e)_2_f
   EX_F6P(e)_f6p_e_ext_complex => EX_F6P(e)_f6p_e_complex

230. EX_F6P(e)_2_b
   EX_F6P(e)_f6p_e_complex => EX_F6P(e)_f6p_e_ext_complex

231. EX_G3P(e)_2_f
   EX_G3P(e)_g3p_e_ext_complex => EX_G3P(e)_g3p_e_complex

232. EX_G3P(e)_2_b
   EX_G3P(e)_g3p_e_complex => EX_G3P(e)_g3p_e_ext_complex

233. EX_PEP(e)_2_f
   EX_PEP(e)_pep_e_ext_complex => EX_PEP(e)_pep_e_complex

234. EX_PEP(e)_2_b
   EX_PEP(e)_pep_e_complex => EX_PEP(e)_pep_e_ext_complex

235. ACS_3_f
   ACS_ac_c_atp_c_complex => ACS_accoa_c_amp_c_ppi_c_complex

236. ACS_3_b
   ACS_accoa_c_amp_c_ppi_c_complex => ACS_ac_c_atp_c_complex

237. EX_2DDA7P(e)_2_f
   EX_2DDA7P(e)_2dda7p_e_ext_complex => EX_2DDA7P(e)_2dda7p_e_complex

238. EX_2DDA7P(e)_2_b
   EX_2DDA7P(e)_2dda7p_e_complex => EX_2DDA7P(e)_2dda7p_e_ext_complex

239. EX_ADPGLC(e)_2_f
   EX_ADPGLC(e)_adpglc_e_ext_complex => EX_ADPGLC(e)_adpglc_e_complex

240. EX_ADPGLC(e)_2_b
   EX_ADPGLC(e)_adpglc_e_complex => EX_ADPGLC(e)_adpglc_e_ext_complex

241. ADPGLCtpp_ex_2_f
   ADPGLCtpp_ex_adpglc_e_complex => ADPGLCtpp_ex_adpglc_c_complex

242. ADPGLCtpp_ex_2_b
   ADPGLCtpp_ex_adpglc_c_complex => ADPGLCtpp_ex_adpglc_e_complex

243. 2DDA7Ptpp_ex_2_f
   2DDA7Ptpp_ex_2dda7p_e_complex => 2DDA7Ptpp_ex_2dda7p_c_complex

244. 2DDA7Ptpp_ex_2_b
   2DDA7Ptpp_ex_2dda7p_c_complex => 2DDA7Ptpp_ex_2dda7p_e_complex

245. E4Ptpp_ex_2_f
   E4Ptpp_ex_e4p_e_complex => E4Ptpp_ex_e4p_c_complex

246. E4Ptpp_ex_2_b
   E4Ptpp_ex_e4p_c_complex => E4Ptpp_ex_e4p_e_complex

247. S7Ptpp_ex_2_f
   S7Ptpp_ex_s7p_e_complex => S7Ptpp_ex_s7p_c_complex

248. S7Ptpp_ex_2_b
   S7Ptpp_ex_s7p_c_complex => S7Ptpp_ex_s7p_e_complex

249. RU5Ptpp_ex_2_f
   RU5Ptpp_ex_ru5p_D_e_complex => RU5Ptpp_ex_ru5p_D_c_complex

250. RU5Ptpp_ex_2_b
   RU5Ptpp_ex_ru5p_D_c_complex => RU5Ptpp_ex_ru5p_D_e_complex

251. OAAtpp_ex_2_f
   OAAtpp_ex_oaa_e_complex => OAAtpp_ex_oaa_c_complex

252. OAAtpp_ex_2_b
   OAAtpp_ex_oaa_c_complex => OAAtpp_ex_oaa_e_complex

253. SUCCOAtpp_ex_2_f
   SUCCOAtpp_ex_succoa_e_complex => SUCCOAtpp_ex_succoa_c_complex

254. SUCCOAtpp_ex_2_b
   SUCCOAtpp_ex_succoa_c_complex => SUCCOAtpp_ex_succoa_e_complex

255. ACCOAtpp_ex_2_f
   ACCOAtpp_ex_accoa_e_complex => ACCOAtpp_ex_accoa_c_complex

256. ACCOAtpp_ex_2_b
   ACCOAtpp_ex_accoa_c_complex => ACCOAtpp_ex_accoa_e_complex

257. DHAPtpp_ex_2_f
   DHAPtpp_ex_dhap_e_complex => DHAPtpp_ex_dhap_c_complex

258. DHAPtpp_ex_2_b
   DHAPtpp_ex_dhap_c_complex => DHAPtpp_ex_dhap_e_complex

259. 3PGtpp_ex_2_f
   3PGtpp_ex_3pg_e_complex => 3PGtpp_ex_3pg_c_complex

260. 3PGtpp_ex_2_b
   3PGtpp_ex_3pg_c_complex => 3PGtpp_ex_3pg_e_complex

261. F6Ptpp_ex_2_f
   F6Ptpp_ex_f6p_e_complex => F6Ptpp_ex_f6p_c_complex

262. F6Ptpp_ex_2_b
   F6Ptpp_ex_f6p_c_complex => F6Ptpp_ex_f6p_e_complex

263. G3Ptpp_ex_2_f
   G3Ptpp_ex_g3p_e_complex => G3Ptpp_ex_g3p_c_complex

264. G3Ptpp_ex_2_b
   G3Ptpp_ex_g3p_c_complex => G3Ptpp_ex_g3p_e_complex

265. PYRpp_ex_2_f
   PYRpp_ex_pyr_e_complex => PYRpp_ex_pyr_c_complex

266. PYRpp_ex_2_b
   PYRpp_ex_pyr_c_complex => PYRpp_ex_pyr_e_complex

267. PEPtpp_ex_2_f
   PEPtpp_ex_pep_e_complex => PEPtpp_ex_pep_c_complex

268. PEPtpp_ex_2_b
   PEPtpp_ex_pep_c_complex => PEPtpp_ex_pep_e_complex

269. RIB_Dtpp_ex_2_f
   RIB_Dtpp_ex_rib_D_e_complex => RIB_Dtpp_ex_rib_D_c_complex

270. RIB_Dtpp_ex_2_b
   RIB_Dtpp_ex_rib_D_c_complex => RIB_Dtpp_ex_rib_D_e_complex

271. EX_RIB_D(e)_2_f
   EX_RIB_D(e)_rib_D_e_ext_complex => EX_RIB_D(e)_rib_D_e_complex

272. EX_RIB_D(e)_2_b
   EX_RIB_D(e)_rib_D_e_complex => EX_RIB_D(e)_rib_D_e_ext_complex

273. PPA_3_f
   PPA_h2o_c_ppi_c_complex => PPA_h_c_h_c_pi_c_pi_c_complex

274. PPA_3_b
   PPA_h_c_h_c_pi_c_pi_c_complex => PPA_h2o_c_ppi_c_complex

275. GLCS1_2_f
   GLCS1_adpglc_c_complex => GLCS1_adp_c_h_c_complex

276. GLCS1_2_b
   GLCS1_adp_c_h_c_complex => GLCS1_adpglc_c_complex